AGORA2 Serratia rubidaea NBRC 103169: Glycine, serine, alanine, and threonine metabolism
Organism: Serratia rubidaea NBRC 103169
23 reactions and 32 genes.

- L-aspartate + ATP → 4-Phospho-L-aspartate + ADP in the cytosol. aspartate kinase, irreversible, encoded by SR2_RS13320 or SR2_RS17470 or SR2_RS20305.
- L-Aspartate 4-semialdehyde + NADP+ + phosphate ⇌ 4-Phospho-L-aspartate + H+ + NADPH in the cytosol. aspartate-semialdehyde dehydrogenase (EC 1.2.1.11), encoded by SR2_RS19000.
- Choline + NAD+ → betaine aldehyde + H+ + NADH in the cytosol. choline dehydrogenase (EC 1.1.1.-, 1.1.1.1), encoded by SR2_RS06865.
- betaine aldehyde + H2O + NAD+ → glycine betaine + 2 H+ + NADH in the cytosol. betaine-aldehyde dehydrogenase (EC 1.2.1.8), encoded by SR2_RS06870.
- betaine aldehyde + H2O + NADP+ → glycine betaine + 2 H+ + NADPH in the cytosol. betaine-aldehyde dehydrogenase (EC 1.2.1.8), encoded by SR2_RS06870.
- L-homoserine + NAD+ ⇌ L-Aspartate 4-semialdehyde + H+ + NADH in the cytosol. homoserine dehydrogenase (NADH) (EC 1.1.1.3), encoded by SR2_RS20305 or SR2_RS13320.
- L-homoserine + NADP+ ⇌ L-Aspartate 4-semialdehyde + H+ + NADPH in the cytosol. homoserine dehydrogenase (NADPH) (EC 1.1.1.3), encoded by SR2_RS13320 or SR2_RS20305.
- ATP + L-homoserine → ADP + H+ + O-phosphonato-L-homoserine(2-) in the cytosol. homoserine kinase (EC 2.7.1.39), encoded by SR2_RS13325.
- H2O + O-phosphonato-L-homoserine(2-) → phosphate + L-threonine in the cytosol. Threonine Synthase (EC 4.2.3.1), encoded by SR2_RS13330.
- L-threonine → Acetaldehyde + Glycine in the cytosol. Threonine aldolase, encoded by SR2_RS06165.
- Glycine + H+ + Lipoylprotein → S-Aminomethyldihydrolipoylprotein + CO2 in the cytosol. glycine-cleavage complex (EC 1.4.4.2), encoded by SR2_RS19480.
- S-Aminomethyldihydrolipoylprotein + 5,6,7,8-Tetrahydrofolate → Dihydrolipolprotein + 5,10-Methylenetetrahydrofolate + Ammonium in the cytosol. glycine cleavage complex (EC 2.1.2.10), encoded by SR2_RS19470 and SR2_RS19475.
- Dihydrolipolprotein + NAD+ → H+ + Lipoylprotein + NADH in the cytosol. glycine-cleavage complex (EC 1.8.1.4), encoded by (SR2_RS19480 and SR2_RS19475) or unknown genes and SR2_RS19475).
- Acetyl-CoA + Glycine → L-2-amino-3-oxobutanoic acid + CoA in the cytosol. glycine C-acetyltransferase irreversible, encoded by SR2_RS20480 or SR2_RS19130.
- NAD+ + L-threonine → L-2-amino-3-oxobutanoic acid + H+ + NADH in the cytosol. L-threonine dehydrogenase (EC 1.1.1.103), encoded by SR2_RS20475.
- L-threonine → 2-Oxobutanoate + Ammonium in the cytosol. L-Threonine Deaminase (EC 4.3.1.19), encoded by (SR2_RS11370 or SR2_RS02595) or SR2_RS19315.
- 3-Phospho-D-glycerate + NAD+ ⇌ 3-phosphonatooxypyruvate(3-) + H+ + NADH in the cytosol. 3-Phospho-D-glycerateNAD+ 2-oxidoreductase (EC 1.1.1.95), encoded by SR2_RS19430 or SR2_RS06395.
- 3-phosphonatooxypyruvate(3-) + L-glutamate → 2-Oxoglutarate + O-Phospho-L-serine in the cytosol. Phosphoserine Transaminase (EC 2.6.1.52), encoded by SR2_RS06010.
- H2O + O-Phospho-L-serine → phosphate + L-serine in the cytosol. Phosphoserine Phosphatase (L-Serine) (EC 3.1.3.3), encoded by SR2_RS14545 or SR2_RS01200 or SR2_RS13240 or SR2_RS06350 or SR2_RS10915.
- L-serine + 5,6,7,8-Tetrahydrofolate → Glycine + H2O + 5,10-Methylenetetrahydrofolate in the cytosol. glycine hydroxymethyltransferase, encoded by SR2_RS15030 or SR2_RS08805.
- Pyruvate + L-serine ⇌ L-alanine + 3-hydroxypyruvate in the cytosol. serine-pyruvate aminotransferase (EC 2.6.1.51), encoded by SR2_RS05470 and SR2_RS05470.
- H2O + O2 + Sarcosine → formaldehyde + Glycine + Hydrogen peroxide in the cytosol. sarcosine oxidase (EC 1.5.3.1), encoded by SR2_RS08790 and SR2_RS08800.
- D-serine → Ammonium + Pyruvate in the cytosol. d_Serine deaminase (EC 4.3.1.18), encoded by SR2_RS02945.

Genes: SR2_RS19000, SR2_RS13320, SR2_RS17470, SR2_RS20305, SR2_RS06870, SR2_RS06865, SR2_RS19480, SR2_RS19470, SR2_RS19475, SR2_RS15030, SR2_RS08805, SR2_RS20480, SR2_RS19130, SR2_RS13325, SR2_RS19430, SR2_RS06395, SR2_RS06010, SR2_RS14545, SR2_RS01200, SR2_RS13240, SR2_RS06350, SR2_RS10915, SR2_RS08790, SR2_RS08800, SR2_RS02945, SR2_RS05470, SR2_RS06165, SR2_RS20475, SR2_RS11370, SR2_RS02595, SR2_RS19315, SR2_RS13330